One subsystem of Path2Models BMID000000141519, a genome-scale metabolic model of Escherichia coli O103:H2 (strain 12009 / EHEC): 8 reactions and 13 genes.
The model assigns no subsystems; reactions are grouped by the KEGG pathway of their KEGG reaction, so a group may be only a fragment of its pathway. Arrows are two-way because the pipeline did not curate directions.

1. (S)-3-Hydroxybutanoyl-CoA:NAD+ oxidoreductase, EC 1.1.1.157, 1.1.1.211, 1.1.1.35
   H(+) + NADH(2-) + acetoacetyl-CoA(4-) ⇌ (S)-3-hydroxybutanoyl-CoA(4-) + NAD(+)  (intracellular)
   Genes: ECO103_2805 or ECO103_4319 or ECO103_1532
   KEGG R01975

2. (S)-3-Hydroxybutanoyl-CoA hydro-lyase, EC 4.2.1.-, 4.2.1.116, 4.2.1.17, 4.2.1.55
   H2O + crotonoyl-CoA(4-) ⇌ (S)-3-hydroxybutanoyl-CoA(4-)  (intracellular)
   Genes: ECO103_1530 or ECO103_2805 or ECO103_4319 or MetaCyc_GJA9_1569_MONOMER or MetaCyc_GJA9_4473_MONOMER
   KEGG R03026

3. Butanoyl-CoA:(acceptor) 2,3-oxidoreductase, EC 1.3.1.44, 1.3.8.1, 1.3.99.2
   H(+) + NADH(2-) + crotonoyl-CoA(4-) ⇌ butanoyl-CoA + NAD(+)  (intracellular)
   Genes: ECO103_0237
   KEGG R01171

4. Acetyl-CoA:acetyl-CoA C-acetyltransferase, EC 2.3.1.16, 2.3.1.9
   CoA + acetoacetyl-CoA(4-) ⇌ 2 acetyl-CoA(4-)  (intracellular)
   Genes: ECO103_3404
   KEGG R00238

5. 2-Oxoadipate:lipoamde 2-oxidoreductase(decarboxylating and acceptor-succinylating), EC 1.2.4.2
   2 H(+) + 2-oxoadipate(2-) + Enzyme N6-(lipoyl)lysine ⇌ CO(2) + [Dihydrolipoyllysine-residue succinyltransferase] S-glutaryldihydrolipoyllysine  (intracellular)
   Genes: ECO103_0719
   KEGG R01940

6. Glutaryl-CoA:dihydrolipoamide S-succinyltransferase, EC 2.3.1.61
   dihydrolipoylprotein + glutaryl-CoA(5-) ⇌ CoA + [Dihydrolipoyllysine-residue succinyltransferase] S-glutaryldihydrolipoyllysine  (intracellular)
   Genes: ECO103_0720
   KEGG R02571

7. L-lysine carboxy-lyase (cadaverine-forming), EC 4.1.1.18
   H(+) + L-lysinium(1+) ⇌ CO(2) + cadaverine  (intracellular)
   Genes: ECO103_0184 or ECO103_4883 or MetaCyc_GJA9_5067_MONOMER
   KEGG R00462

8. lysine racemase, EC 5.1.1.5, 5.1.1.9
   L-lysinium(1+) ⇌ D-lysinium(1+)  (intracellular)
   KEGG R00460

Genes: ECO103_2805, ECO103_4319, ECO103_1532, ECO103_1530, MetaCyc_GJA9_1569_MONOMER, MetaCyc_GJA9_4473_MONOMER, ECO103_3404, ECO103_0719, ECO103_0184, ECO103_4883, MetaCyc_GJA9_5067_MONOMER, ECO103_0720, ECO103_0237

Subsystem: Lysine degradation